1262761.0 (lanl/friendlyNets): Carbon fixation in photosynthetic organisms
Organism: Butyrivibrio sp. CAG:318
4 reactions and 3 genes.
The model file names no subsystems; reactions are grouped by the subsystem or pathway that their identifiers have in BiGG, VMH, KEGG or MetaCyc, so a group may be only a fragment of its pathway.

1. Sedoheptulose 1,7-bisphosphate D-glyceraldehyde-3-phosphate-lyase, EC 4.1.2.-, 4.1.2.13
   Sedoheptulose 1,7-bisphosphate <-> D-Erythrose4-phosphate + Glycerone-phosphate  (cytosol)
   Genes: CDC39032.1

2. D-Fructose 6-phosphate:D-glyceraldehyde-3-phosphate glycolaldehyde transferase, EC 2.2.1.1
   D-fructose-6-phosphate + Glyceraldehyde3-phosphate <-> D-Xylulose5-phosphate + D-Erythrose4-phosphate  (cytosol)
   Genes: CDC40047.1

3. D-fructose-6-phosphate D-erythrose-4-phosphate-lyase (adding phosphate; acetyl-phosphate-forming), EC 4.1.2.22
   Phosphate + D-fructose-6-phosphate -> H2O + Acetylphosphate + D-Erythrose4-phosphate  (cytosol)
   Genes: CDC38768.1

4. D-fructose-6-phosphate D-erythrose-4-phosphate-lyase (adding phosphate, acetyl-phosphate-forming), EC 4.1.2.22
   Phosphate + 6-O-phosphonato-beta-D-fructofuranose -> H2O + Acetylphosphate + D-Erythrose4-phosphate  (cytosol)